AGORA2 Escherichia coli O104 H4 str 11 02033 1: Aminosugar metabolism
Organism: Escherichia coli O104 H4 str 11 02033 1
20 reactions and 36 genes.

1. Hexosaminidase (AHEXASE3), EC 3.2.1.52
   N,N-diacetylchitobiose + Water ⇌ 2 N-acetyl-D-glucosamine  (cytosol)
   Genes: WP_000529331.1

2. UDPglucosamine 4-epimerase (G4E)
   UDP-glucosamine ⇌ UDP-galactosamine  (cytosol)
   Genes: WP_001265438.1 or BAE60_RS20275 or BAE60_RS26525

3. Hexokinase (D-Glucosamine:ATP) (HEX10), EC 2.7.1.1, 2.7.1.8
   ATP + D-Glucosamine → ADP + D-Glucosamine 6-phosphate + proton  (cytosol)
   Genes: BAE60_RS27155 or WP_001208134.1

4. Glucosamine-6-Phosphate Deaminase (G6PDA), EC 3.5.99.6
   D-Glucosamine 6-phosphate + Water → D-Fructose 6-phosphate + Ammonium  (cytosol)
   Genes: WP_000766907.1 or BAE60_RS19865 or WP_001237072.1

5. Glutamine-Fructose-6-Phosphate Transaminase (GF6PTA), EC 2.6.1.16
   D-Fructose 6-phosphate + L-glutamine → D-Glucosamine 6-phosphate + L-glutamate  (cytosol)
   Genes: 1240769.3.2456.peg

6. Phosphoacetylglucosamine Mutase (ACGAMPM), EC 5.4.2.3
   N-acetyl-D-glucosamine 6-phosphate(2-) ⇌ N-Acetyl-D-glucosamine 1-phosphate  (cytosol)
   Genes: BAE60_RS16325 or WP_000090635.1 or WP_000816471.1

7. UDP-N-Acetylglucosamine Diphosphorylase (UAGDP), EC 2.7.7.23
   N-Acetyl-D-glucosamine 1-phosphate + proton + UTP → Diphosphate + UDP-N-acetyl-alpha-D-glucosamine(2-)  (cytosol)
   Genes: 1240769.3.2457_5_4.peg

8. UDP-N-acetylglucosamine 2-epimerase (UAG2E), EC 5.1.3.14
   UDP-N-acetyl-alpha-D-glucosamine(2-) ⇌ UDP-N-acetyl-D-mannosamine  (cytosol)
   Genes: BAE60_RS26500 or BAE60_RS12375

9. UDP-N-acetyl-D-mannosamine oxidoreductase (UACMAMO), EC 1.1.1.336
   Water + 2 Nicotinamide adenine dinucleotide + UDP-N-acetyl-D-mannosamine → 3 proton + 2 Nicotinamide adenine dinucleotide - reduced + UDP-N-acetyl-D-mannosaminouronate  (cytosol)
   Genes: BAE60_RS12380 or WP_000006625.1

10. UDP-N-acetyl-D-glucosamine 2-epimerase (Hydrolysis) (UAG2EMA), EC 3.2.1.183, 5.1.3.14, 5.1.3.7
   Water + UDP-N-acetyl-alpha-D-glucosamine(2-) ⇌ N-acetyl-D-mannosamine + proton + UDP  (cytosol)
   Genes: BAE60_RS12375 or BAE60_RS26500

11. N-acetylneuraminate synthase (ACNAMS), EC 2.5.1.56, 4.1.3.19
   N-acetyl-D-mannosamine + Water + Phosphoenolpyruvate → N-acetylneuraminate + hydrogenphosphate  (cytosol)
   Genes: BAE60_RS26510 or WP_001034031.1

12. N-Acetylneuraminate lyase (ACNML), EC 4.1.3.3
   N-acetylneuraminate → N-acetyl-D-mannosamine + Pyruvate  (cytosol)
   Genes: (WP_000224714.1 or BAE60_RS09000) or (WP_000224714.1 or BAE60_RS09000)

13. N-Acetyl-D-Mannosamine Kinase (AMANK), EC 2.7.1.60
   N-acetyl-D-mannosamine + ATP → N-acetyl-D-mannosamine 6-phosphate(2-) + ADP + proton  (cytosol)
   Genes: BAE60_RS08985 or WP_000209017.1

14. N-acetylmannosamine 6-phosphate epimerase (AMANAPEr), EC 5.1.3.9
   N-acetyl-D-mannosamine 6-phosphate(2-) ⇌ N-acetyl-D-glucosamine 6-phosphate(2-)  (cytosol)
   Genes: BAE60_RS15700 or BAE60_RS08990 or WP_000859648.1

15. N-Acetylglucosamine-6-Phosphate Deacetylase (AGDC), EC 3.5.1.25
   N-acetyl-D-glucosamine 6-phosphate(2-) + Water → Acetate + D-Glucosamine 6-phosphate  (cytosol)
   Genes: WP_001307408.1 or BAE60_RS19860 or WP_000271147.1

16. N-Acetyl-D-mannosamine 6-phosphate hydrolase (AMAPH)
   N-acetyl-D-mannosamine + hydrogenphosphate ⇌ N-acetyl-D-mannosamine 6-phosphate(2-) + Water  (cytosol)
   Genes: WP_001299673.1

17. CMP Sialic Acid Synthase (CMPSAS), EC 2.7.7.43
   N-acetylneuraminate + CTP → CMP-N-acetyl-beta-neuraminate(2-) + Diphosphate  (cytosol)
   Genes: BAE60_RS26505

18. UDP-N-Acetylglucosamine 4-Epimerase (UAG4E), EC 5.1.3.7
   UDP-N-acetyl-alpha-D-glucosamine(2-) ⇌ UDP-N-acetyl-D-galactosamine(2-)  (cytosol)
   Genes: BAE60_RS20275 or (BAE60_RS26525 or BAE60_RS20275 or WP_001265438.1)

19. UDP-N-acetylglucosamine acyltransferase (UAGAAT), EC 2.3.1.129
   (R)-3-Hydroxytetradecanoyl-[acyl-carrier protein] + UDP-N-acetyl-alpha-D-glucosamine(2-) ⇌ acyl carrier protein + UDP-3-O-(3-hydroxytetradecanoyl)-N-acetylglucosamine  (cytosol)
   Genes: BAE60_RS17335 or WP_000565966.1

20. UDP-N-acetylglucosamine 1-carboxyvinyltransferase (EC 2.5.1.7) (UAGCVT_r)
   Phosphoenolpyruvate + UDP-N-acetyl-alpha-D-glucosamine(2-) ⇌ hydrogenphosphate + UDP-N-acetyl-3-O-(1-carboxyvinyl)-D-glucosamine  (cytosol)
   Genes: BAE60_RS08845 or WP_000357259.1

Genes: BAE60_RS16325, WP_000090635.1, WP_000816471.1, BAE60_RS26510, WP_001034031.1, WP_000224714.1, BAE60_RS09000, WP_001307408.1, BAE60_RS19860, WP_000271147.1, WP_000529331.1, BAE60_RS15700, BAE60_RS08990, WP_000859648.1, BAE60_RS08985, WP_000209017.1, WP_001299673.1, BAE60_RS26505, WP_001265438.1, BAE60_RS20275, BAE60_RS26525, WP_000766907.1, BAE60_RS19865, WP_001237072.1, 1240769.3.2456.peg, BAE60_RS27155, WP_001208134.1, BAE60_RS12380, WP_000006625.1, BAE60_RS26500, BAE60_RS12375, BAE60_RS17335, WP_000565966.1, BAE60_RS08845, WP_000357259.1, 1240769.3.2457_5_4.peg